Pathway: Metabolic pathways - Sorangium cellulosum So0157-2 (part 9 of 9)
KEGG pathway scu01100
Organism: Sorangium cellulosum So0157-2 (Prokaryotes > Bacteria > Myxococcota > Sorangium)
Derived from the reference map by orthology, which does not show that the pathway is active here.

Further reactions
* Pyridoxal <=> Pyridoxamine. Pyridoxamine + H2O + Oxygen <=> Pyridoxal + Ammonia + Hydrogen peroxide (R01710, EC 1.4.3.5). Catalysed by pyridoxamine 5'-phosphate oxidase: SCE1572_30880.
* Pyridoxal <=> Pyridoxine. Pyridoxine + Oxygen <=> Pyridoxal + Hydrogen peroxide (R01711, EC 1.4.3.5). Catalysed by pyridoxamine 5'-phosphate oxidase: SCE1572_30880.
* (R)-S-Lactoylglutathione <=> (R)-Lactate. (R)-S-Lactoylglutathione + H2O <=> Glutathione + (R)-Lactate (R01736, EC 3.1.2.6). Catalysed by hydroxyacylglutathione hydrolase: SCE1572_35755, SCE1572_45960.
* D-Glucosamine <=> D-Glucosamine 6-phosphate. ATP + D-Glucosamine <=> ADP + D-Glucosamine 6-phosphate (R01961, EC 2.7.1.1). Catalysed by hexokinase: SCE1572_35830.
* O-Acetyl-L-homoserine <=> L-Homocysteine. O-Acetyl-L-homoserine + Thiosulfate + Thioredoxin + H+ <=> L-Homocysteine + Sulfite + Thioredoxin disulfide + Acetate (R02026). Catalysed by cystathionine gamma-synthase: SCE1572_00765, SCE1572_05020, SCE1572_12220, SCE1572_43925.
* Imidazole-4-acetaldehyde <=> Imidazole-4-acetate. Imidazole-4-acetaldehyde + NAD+ + H2O <=> Imidazole-4-acetate + NADH + H+ (R04065, EC 1.2.1.3). Catalysed by aldehyde dehydrogenase (NAD+): SCE1572_30430.
* N-Methylhistamine <=> Methylimidazole acetaldehyde. N-Methylhistamine + H2O + Oxygen <=> Methylimidazole acetaldehyde + Ammonia + Hydrogen peroxide (R04674, EC 1.4.3.4). Catalysed by monoamine oxidase: SCE1572_13710.
* Nicotinamide-beta-riboside <=> Nicotinamide. Nicotinamide-beta-riboside + Orthophosphate <=> Nicotinamide + alpha-D-Ribose 1-phosphate (R02294, EC 2.4.2.1). Catalysed by purine-nucleoside phosphorylase: SCE1572_34895.
* Nicotinamide-beta-riboside <=> Nicotinamide D-ribonucleotide. Nicotinamide D-ribonucleotide + H2O <=> Nicotinamide-beta-riboside + Orthophosphate (R02323, EC 3.1.3.5). Catalysed by 5'-nucleotidase: SCE1572_50500; 5'/3'-nucleotidase: SCE1572_18135; 5'-nucleotidase / UDP-sugar diphosphatase: SCE1572_34230, SCE1572_51275.
* Nicotinamide D-ribonucleotide <=> NAD+. NAD+ + H2O <=> AMP + Nicotinamide D-ribonucleotide (R00103, EC 3.6.1.22, 3.6.1.9). Catalysed by NAD+ diphosphatase: SCE1572_06310, SCE1572_26575; nucleoside triphosphate diphosphatase: SCE1572_28640.
* Nicotinamide D-ribonucleotide <=> NAD+. ATP + Nicotinamide D-ribonucleotide <=> Diphosphate + NAD+ (R00137, EC 2.7.7.18). Catalysed by nicotinate-nucleotide adenylyltransferase: SCE1572_14785.
* Deoxycytidine <=> Deoxyuridine. Deoxycytidine + H2O <=> Deoxyuridine + Ammonia (R02485, EC 3.5.4.5). Catalysed by cytidine deaminase: SCE1572_34900.
* Deoxyuridine <=> dUMP. dUMP + H2O <=> Deoxyuridine + Orthophosphate (R02102, EC 3.1.3.5). Catalysed by 5'-nucleotidase: SCE1572_50500; 5'/3'-nucleotidase: SCE1572_18135; 5'-nucleotidase / UDP-sugar diphosphatase: SCE1572_34230, SCE1572_51275.
* Deoxyuridine <=> Uracil. Deoxyuridine + Orthophosphate <=> Uracil + 2-Deoxy-D-ribose 1-phosphate (R02484, EC 2.4.2.1). Catalysed by purine-nucleoside phosphorylase: SCE1572_34895.
* (R)-S-Lactoylglutathione <=> Methylglyoxal. (R)-S-Lactoylglutathione <=> Glutathione + Methylglyoxal (R02530, EC 4.4.1.5). Catalysed by lactoylglutathione lyase: SCE1572_21660.
* Prostaglandin F2alpha <=> Prostaglandin E2. Prostaglandin F2alpha + NADP+ <=> Prostaglandin E2 + NADPH + H+ (R02581, EC 1.1.1.184, 1.1.1.189). Catalysed by carbonyl reductase 1: SCE1572_17400, SCE1572_20305.
* beta-D-Fructose 6-phosphate <=> alpha-D-Glucose 6-phosphate. alpha-D-Glucose 6-phosphate <=> beta-D-Fructose 6-phosphate (R02740, EC 5.3.1.9). Catalysed by glucose-6-phosphate isomerase: pgi.
* 2-Deoxy-D-ribose 5-phosphate <=> D-Glyceraldehyde 3-phosphate. 2-Deoxy-D-ribose 5-phosphate <=> D-Glyceraldehyde 3-phosphate + Acetaldehyde (R01066, EC 4.1.2.4). Catalysed by deoxyribose-phosphate aldolase: SCE1572_30435.
* 2-Deoxy-D-ribose 5-phosphate <=> Deoxyribose. 2-Deoxy-D-ribose 5-phosphate + ADP <=> Deoxyribose + ATP (R02750, EC 2.7.1.15). Catalysed by ribokinase: SCE1572_04100, SCE1572_05620.
* 3-Oxoacyl-[acyl-carrier protein] <=> (3R)-3-Hydroxyacyl-[acyl-carrier protein]. (3R)-3-Hydroxyacyl-[acyl-carrier protein] + NADP+ <=> 3-Oxoacyl-[acyl-carrier protein] + NADPH + H+ (R02767, EC 1.1.1.100). Catalysed by 3-oxoacyl-[acyl-carrier protein] reductase: SCE1572_10430, SCE1572_22925, SCE1572_24535, SCE1572_28700, SCE1572_31220, SCE1572_32535, SCE1572_39910, SCE1572_46120, SCE1572_48730, SCE1572_50575, SCE1572_52440.
* (3R)-3-Hydroxyacyl-[acyl-carrier protein] <=> trans-2,3-Dehydroacyl-[acyl-carrier protein]. (3R)-3-Hydroxyacyl-[acyl-carrier protein] <=> trans-2,3-Dehydroacyl-[acyl-carrier protein] + H2O (R10208, EC 4.2.1.59). Catalysed by 3-hydroxyacyl-[acyl-carrier-protein] dehydratase: SCE1572_17495.
* UDP-N-acetylmuramoyl-L-alanine <=> UDP-N-acetylmuramoyl-L-alanyl-D-glutamate. ATP + UDP-N-acetylmuramoyl-L-alanine + D-Glutamate <=> ADP + Orthophosphate + UDP-N-acetylmuramoyl-L-alanyl-D-glutamate (R02783, EC 6.3.2.9). Catalysed by UDP-N-acetylmuramoylalanine--D-glutamate ligase: SCE1572_10505.
* UDP-N-acetylmuramoyl-L-alanyl-gamma-D-glutamyl-L-lysine <=> UDPMurNAc(oyl-L-Ala-D-gamma-Glu-L-Lys-D-Ala-D-Ala). ATP + UDP-N-acetylmuramoyl-L-alanyl-gamma-D-glutamyl-L-lysine + D-Alanyl-D-alanine <=> ADP + Orthophosphate + UDPMurNAc(oyl-L-Ala-D-gamma-Glu-L-Lys-D-Ala-D-Ala) (R04573, EC 6.3.2.10). Catalysed by UDP-N-acetylmuramoyl-tripeptide--D-alanyl-D-alanine ligase: SCE1572_43050.
* UDPMurNAc(oyl-L-Ala-D-gamma-Glu-L-Lys-D-Ala-D-Ala) <=> MurAc(oyl-L-Ala-D-gamma-Glu-L-Lys-D-Ala-D-Ala)-diphospho-undecaprenol. UDPMurNAc(oyl-L-Ala-D-gamma-Glu-L-Lys-D-Ala-D-Ala) + di-trans,poly-cis-Undecaprenyl phosphate <=> UMP + MurAc(oyl-L-Ala-D-gamma-Glu-L-Lys-D-Ala-D-Ala)-diphospho-undecaprenol (R05629, EC 2.7.8.13). Catalysed by phospho-N-acetylmuramoyl-pentapeptide-transferase: mraY.
* MurAc(oyl-L-Ala-D-gamma-Glu-L-Lys-D-Ala-D-Ala)-diphospho-undecaprenol <=> Undecaprenyl-diphospho-N-acetylmuramoyl-(N-acetylglucosamine)-L-alanyl-gamma-D-glutamyl-L-lysyl-D-alanyl-D-alanine. MurAc(oyl-L-Ala-D-gamma-Glu-L-Lys-D-Ala-D-Ala)-diphospho-undecaprenol + UDP-N-acetyl-alpha-D-glucosamine <=> Undecaprenyl-diphospho-N-acetylmuramoyl-(N-acetylglucosamine)-L-alanyl-gamma-D-glutamyl-L-lysyl-D-alanyl-D-alanine + UDP (R05662, EC 2.4.1.227). Catalysed by UDP-N-acetylglucosamine--N-acetylmuramyl-(pentapeptide) pyrophosphoryl-undecaprenol N-acetylglucosamine transferase: SCE1572_07375, SCE1572_10515.
* XTP <=> Xanthosine 5'-phosphate. XTP + H2O <=> Xanthosine 5'-phosphate + Diphosphate (R02720, EC 3.6.1.66). Catalysed by XTP/dITP diphosphohydrolase: SCE1572_17310, SCE1572_45790.
* 5-Hydroxyindoleacetaldehyde <=> Serotonin. Serotonin + H2O + Oxygen <=> 5-Hydroxyindoleacetaldehyde + Ammonia + Hydrogen peroxide (R02908, EC 1.4.3.4). Catalysed by monoamine oxidase: SCE1572_13710.
* Pantetheine <=> Pantetheine 4'-phosphate. ATP + Pantetheine <=> ADP + Pantetheine 4'-phosphate (R02971, EC 2.7.1.33). Catalysed by type III pantothenate kinase: SCE1572_02410.
* 3-Mercaptolactate <=> Mercaptopyruvate. 3-Mercaptolactate + NAD+ <=> Mercaptopyruvate + NADH + H+ (R03104, EC 1.1.1.27). Catalysed by L-lactate dehydrogenase: SCE1572_32190.
* UDP-N-acetylmuramoyl-L-alanine <=> UDP-N-acetylmuramate. ATP + UDP-N-acetylmuramate + L-Alanine <=> ADP + Orthophosphate + UDP-N-acetylmuramoyl-L-alanine (R03193, EC 6.3.2.8). Catalysed by UDP-N-acetylmuramate--alanine ligase: murC (SCE1572_10520).
* O-Acetyl-L-homoserine <=> L-Cystathionine. O-Acetyl-L-homoserine + L-Cysteine <=> L-Cystathionine + Acetate (R03217, EC 2.5.1.48). Catalysed by cystathionine gamma-synthase: SCE1572_00765, SCE1572_05020, SCE1572_12220, SCE1572_43925.
* 4-Trimethylammoniobutanal <=> 4-Trimethylammoniobutanoate. 4-Trimethylammoniobutanal + NAD+ + H2O <=> 4-Trimethylammoniobutanoate + NADH + H+ (R03283, EC 1.2.1.3). Catalysed by aldehyde dehydrogenase (NAD+): SCE1572_30430.
* 4-Trimethylammoniobutanoate <=> Carnitine. 4-Trimethylammoniobutanoate + 2-Oxoglutarate + Oxygen <=> Carnitine + Succinate + CO2 (R02397, EC 1.14.11.1). Catalysed by gamma-butyrobetaine dioxygenase: SCE1572_11510.
* 3-Hydroxyphenylacetate <=> 3,4-Dihydroxyphenylacetate. 3-Hydroxyphenylacetate + Oxygen + NADH + H+ <=> 3,4-Dihydroxyphenylacetate + NAD+ + H2O (R03299, EC 1.14.14.9). Catalysed by 4-hydroxyphenylacetate 3-monooxygenase: SCE1572_13565.
* 2-Carboxy-2,5-dihydro-5-oxofuran-2-acetate <=> 2-Oxo-2,3-dihydrofuran-5-acetate. 2-Carboxy-2,5-dihydro-5-oxofuran-2-acetate <=> 2-Oxo-2,3-dihydrofuran-5-acetate + CO2 (R03470, EC 4.1.1.44). Catalysed by 4-carboxymuconolactone decarboxylase: SCE1572_22105.
* 2',3'-Cyclic AMP <=> 3'-AMP. 2',3'-Cyclic AMP + H2O <=> 3'-AMP (R03537, EC 3.1.4.16). Catalysed by 2',3'-cyclic-nucleotide 2'-phosphodiesterase / 3'-nucleotidase: SCE1572_29525.
* 3'-AMP <=> Adenosine. 3'-AMP + H2O <=> Adenosine + Orthophosphate (R01562, EC 3.1.3.6). Catalysed by 2',3'-cyclic-nucleotide 2'-phosphodiesterase / 3'-nucleotidase: SCE1572_29525; 5'/3'-nucleotidase: SCE1572_18135.
* 2',3'-Cyclic UMP <=> 3'-UMP. 2',3'-Cyclic UMP + H2O <=> 3'-UMP (R03538, EC 3.1.4.16). Catalysed by 2',3'-cyclic-nucleotide 2'-phosphodiesterase / 3'-nucleotidase: SCE1572_29525.
* 3'-UMP <=> Uridine. 3'-UMP + H2O <=> Uridine + Orthophosphate (R01877, EC 3.1.3.6). Catalysed by 2',3'-cyclic-nucleotide 2'-phosphodiesterase / 3'-nucleotidase: SCE1572_29525; 5'/3'-nucleotidase: SCE1572_18135.
* Cyanate <=> Carbamate. Cyanate + H+ + HCO3- <=> CO2 + Carbamate (R03546, EC 4.2.1.104). Catalysed by cyanate lyase: SCE1572_09435.
* Carbamate <=> Carbamoyl phosphate. ATP + Carbamate <=> ADP + Carbamoyl phosphate (R01395, EC 6.3.5.5). Catalysed by carbamoyl-phosphate synthase large subunit: SCE1572_14500; carbamoyl-phosphate synthase small subunit: SCE1572_14505.
* L-Selenocysteine <=> L-Alanine + Hydrogen selenide. L-Selenocysteine + Reduced acceptor <=> Hydrogen selenide + L-Alanine + Acceptor (R03599, EC 4.4.1.16). Catalysed by cysteine desulfurase / selenocysteine lyase: SCE1572_46445, SCE1572_50845.
* Glutaminyl-tRNA <=> L-Glutamine. ATP + L-Glutamine + tRNA(Gln) <=> AMP + Diphosphate + Glutaminyl-tRNA (R03652, EC 6.1.1.18). Catalysed by glutaminyl-tRNA synthetase: SCE1572_50085.
* 2-Dehydro-3-deoxy-L-fuconate <=> L-Fuconate. L-Fuconate <=> 2-Dehydro-3-deoxy-L-fuconate + H2O (R03688, EC 4.2.1.68). Catalysed by L-fuconate dehydratase: SCE1572_11435.
* Aminoacetone <=> Methylglyoxal. Aminoacetone + H2O + Oxygen <=> Methylglyoxal + Ammonia + Hydrogen peroxide (R02529, EC 1.4.3.4). Catalysed by monoamine oxidase: SCE1572_13710.
* Phylloquinone <=> Phylloquinol. Phylloquinone + NADH + H+ <=> Phylloquinol + NAD+ (R03816, EC 1.6.5.2). Catalysed by NAD(P)H dehydrogenase (quinone): SCE1572_00880, SCE1572_12810, SCE1572_44735; NAD(P)H dehydrogenase (quinone): SCE1572_04965, SCE1572_08515; NAD(P)H dehydrogenase (quinone): SCE1572_19550, SCE1572_41635.
* Glutaminyl-tRNA <=> L-Glutamyl-tRNA(Gln). Glutaminyl-tRNA + L-Glutamate + Orthophosphate + ADP <=> L-Glutamyl-tRNA(Gln) + L-Glutamine + ATP + H2O (R03905, EC 6.3.5.7). Catalysed by aspartyl-tRNA(Asn)/glutamyl-tRNA(Gln) amidotransferase subunit A: SCE1572_25880; aspartyl-tRNA(Asn)/glutamyl-tRNA(Gln) amidotransferase subunit B: gatB (SCE1572_03680); aspartyl-tRNA(Asn)/glutamyl-tRNA(Gln) amidotransferase subunit C: SCE1572_25875.
* 2',3'-Cyclic CMP <=> 3'-CMP. 2',3'-Cyclic CMP + H2O <=> 3'-CMP (R03929, EC 3.1.4.16). Catalysed by 2',3'-cyclic-nucleotide 2'-phosphodiesterase / 3'-nucleotidase: SCE1572_29525.
* 3'-CMP <=> Cytidine. 3'-CMP + H2O <=> Cytidine + Orthophosphate (R02370, EC 3.1.3.6). Catalysed by 2',3'-cyclic-nucleotide 2'-phosphodiesterase / 3'-nucleotidase: SCE1572_29525; 5'/3'-nucleotidase: SCE1572_18135.
* 3-Hydroxyisovaleryl-CoA <=> 3-Methylcrotonyl-CoA. 3-Hydroxyisovaleryl-CoA <=> 3-Methylcrotonyl-CoA + H2O (R04137, EC 4.2.1.17). Catalysed by 3-hydroxyacyl-CoA dehydrogenase / enoyl-CoA hydratase / 3-hydroxybutyryl-CoA epimerase: fadJ.
* 2-Aminoethylphosphonate <=> Phosphonoacetaldehyde. 2-Aminoethylphosphonate + Pyruvate <=> Phosphonoacetaldehyde + L-Alanine (R04152, EC 2.6.1.37). Catalysed by 2-aminoethylphosphonate-pyruvate transaminase: SCE1572_28555.
* Globoside <=> alpha-D-Galactosyl-(1->4)-beta-D-galactosyl-(1->4)-beta-D-glucosyl-(1<->1)-ceramide. alpha-D-Galactosyl-(1->4)-beta-D-galactosyl-(1->4)-beta-D-glucosyl-(1<->1)-ceramide + N-Acetyl-D-galactosamine <=> Globoside + H2O (R04184, EC 3.2.1.52). Catalysed by hexosaminidase: SCE1572_16160.
* (2S,3S)-3-Hydroxy-2-methylbutanoyl-CoA <=> 2-Methylacetoacetyl-CoA. (2S,3S)-3-Hydroxy-2-methylbutanoyl-CoA + NAD+ <=> 2-Methylacetoacetyl-CoA + NADH + H+ (R04203, EC 1.1.1.35). Catalysed by 3-hydroxyacyl-CoA dehydrogenase / enoyl-CoA hydratase / 3-hydroxybutyryl-CoA epimerase: fadJ.
* (2S,3S)-3-Hydroxy-2-methylbutanoyl-CoA <=> 2-Methylbut-2-enoyl-CoA. (2S,3S)-3-Hydroxy-2-methylbutanoyl-CoA <=> 2-Methylbut-2-enoyl-CoA + H2O (R04204, EC 4.2.1.17). Catalysed by 3-hydroxyacyl-CoA dehydrogenase / enoyl-CoA hydratase / 3-hydroxybutyryl-CoA epimerase: fadJ.
* 2-Methylbut-2-enoyl-CoA <=> (S)-2-Methylbutanoyl-CoA. (S)-2-Methylbutanoyl-CoA + Acceptor <=> 2-Methylbut-2-enoyl-CoA + Reduced acceptor (R03172, EC 1.3.8.7). Catalysed by acyl-CoA dehydrogenase: SCE1572_12180, SCE1572_17460, SCE1572_29495.
* O-1-Alk-1-enyl-2-acyl-sn-glycero-3-phosphoethanolamine <=> 1-Alkenyl-2-acylglycerol. O-1-Alk-1-enyl-2-acyl-sn-glycero-3-phosphoethanolamine + H2O <=> 1-Alkenyl-2-acylglycerol + Ethanolamine phosphate (R07381, EC 3.1.4.3). Catalysed by phospholipase C: SCE1572_22680.
* O-1-Alk-1-enyl-2-acyl-sn-glycero-3-phosphoethanolamine <=> 2-Acyl-1-(1-alkenyl)-sn-glycero-3-phosphate. O-1-Alk-1-enyl-2-acyl-sn-glycero-3-phosphoethanolamine + H2O <=> 2-Acyl-1-(1-alkenyl)-sn-glycero-3-phosphate + Ethanolamine (R07385, EC 3.1.4.4). Catalysed by phospholipase D1/2: SCE1572_33540.
* N-Acetyl-D-galactosaminyl-(N-acetylneuraminyl)-D-galactosyl-D-glucosylceramide <=> GM3. N-Acetyl-D-galactosaminyl-(N-acetylneuraminyl)-D-galactosyl-D-glucosylceramide + H2O <=> GM3 + N-Acetyl-D-galactosamine (R04586, EC 3.2.1.52). Catalysed by hexosaminidase: SCE1572_16160.
* 5-Hydroxyindoleacetaldehyde <=> 5-Hydroxyindoleacetate. 5-Hydroxyindoleacetaldehyde + NAD+ + H2O <=> 5-Hydroxyindoleacetate + H+ + NADH (R04903, EC 1.2.1.3). Catalysed by aldehyde dehydrogenase (NAD+): SCE1572_30430.
* 5-Hydroxykynurenamine <=> 4,6-Dihydroxyquinoline. 5-Hydroxykynurenamine + H2O + Oxygen <=> 4,6-Dihydroxyquinoline + Ammonia + Hydrogen peroxide + H2O (R04908, EC 1.4.3.4). Catalysed by monoamine oxidase: SCE1572_13710.
* 5-Hydroxykynurenamine <=> 5-Hydroxykynurenine. 5-Hydroxykynurenamine + CO2 <=> 5-Hydroxykynurenine (R04909, EC 4.1.1.28). Catalysed by aromatic-L-amino-acid/L-tryptophan decarboxylase: SCE1572_31205.
* Se-Methyl-L-selenocysteine <=> Methaneselenol. Se-Methyl-L-selenocysteine + H2O <=> Pyruvate + Ammonia + Methaneselenol (R09366, EC 4.4.1.1). Catalysed by cystathionine gamma-lyase: SCE1572_37200.
* L-Selenocysteine <=> L-Selenocystathionine. O-Phosphorylhomoserine + L-Selenocysteine <=> L-Selenocystathionine + Orthophosphate (R04944, EC 2.5.1.48). Catalysed by cystathionine gamma-synthase: SCE1572_00765, SCE1572_05020, SCE1572_12220, SCE1572_43925.
* Selenohomocysteine <=> L-Selenomethionine. Selenohomocysteine + 5-Methyltetrahydropteroyltri-L-glutamate <=> L-Selenomethionine + Tetrahydropteroyltri-L-glutamate (R09365, EC 2.1.1.13, 2.1.1.14). Catalysed by 5-methyltetrahydrofolate--homocysteine methyltransferase: SCE1572_25395, SCE1572_34940; 5-methyltetrahydropteroyltriglutamate--homocysteine methyltransferase: SCE1572_11415, SCE1572_16030; methionine synthase / methylenetetrahydrofolate reductase (NADH): SCE1572_46515.
* L-Selenomethionine <=> Methaneselenol. L-Selenomethionine + H2O <=> Methaneselenol + Ammonia + 2-Oxobutanoate (R04770, EC 4.4.1.1). Catalysed by cystathionine gamma-lyase: SCE1572_37200.
* L-Selenomethionine <=> Selenomethionyl-tRNA(Met). ATP + L-Selenomethionine + tRNA(Met) <=> AMP + Diphosphate + Selenomethionyl-tRNA(Met) (R04773, EC 6.1.1.10). Catalysed by methionyl-tRNA synthetase: SCE1572_00720, metG (SCE1572_45295).
* L-Selenocysteine <=> L-Selenocystathionine. O-Succinyl-L-homoserine + L-Selenocysteine <=> L-Selenocystathionine + Succinate (R04946, EC 2.5.1.48). Catalysed by cystathionine gamma-synthase: SCE1572_00765, SCE1572_05020, SCE1572_12220, SCE1572_43925.
* GA2 <=> Lactosylceramide. GA2 + H2O <=> Lactosylceramide + N-Acetyl-D-galactosamine (R03492, EC 3.2.1.52). Catalysed by hexosaminidase: SCE1572_16160.
* 2',3'-Cyclic GMP <=> Guanosine 3'-phosphate. 2',3'-Cyclic GMP + H2O <=> Guanosine 3'-phosphate (R05135, EC 3.1.4.16). Catalysed by 2',3'-cyclic-nucleotide 2'-phosphodiesterase / 3'-nucleotidase: SCE1572_29525.
* Guanosine 3'-phosphate <=> Guanosine. Guanosine 3'-phosphate + H2O <=> Guanosine + Orthophosphate (R02148, EC 3.1.3.6). Catalysed by 2',3'-cyclic-nucleotide 2'-phosphodiesterase / 3'-nucleotidase: SCE1572_29525; 5'/3'-nucleotidase: SCE1572_18135.
* trans-3-Chloroacrylic acid <=> trans-3-Chloroallyl aldehyde. trans-3-Chloroallyl aldehyde + H2O <=> trans-3-Chloroacrylic acid + 2 H+ (R05237, EC 1.2.1.3). Catalysed by aldehyde dehydrogenase (NAD+): SCE1572_30430.
* trans-3-Chloroallyl aldehyde <=> trans-3-Chloro-2-propene-1-ol. trans-3-Chloro-2-propene-1-ol + NAD+ <=> trans-3-Chloroallyl aldehyde + NADH + H+ (R05233, EC 1.1.1.1). Catalysed by S-(hydroxymethyl)glutathione dehydrogenase / alcohol dehydrogenase: SCE1572_03395, SCE1572_17030, SCE1572_42825.
* trans-3-Chloro-2-propene-1-ol <=> trans-1,3-Dichloropropene. trans-1,3-Dichloropropene + H2O <=> trans-3-Chloro-2-propene-1-ol + Hydrochloric acid (R05367, EC 3.8.1.5). Catalysed by haloalkane dehalogenase: SCE1572_23855.
* cis-3-Chloroacrylic acid <=> cis-3-Chloroallyl aldehyde. cis-3-Chloroallyl aldehyde + H2O <=> cis-3-Chloroacrylic acid + 2 H+ (R05238, EC 1.2.1.3). Catalysed by aldehyde dehydrogenase (NAD+): SCE1572_30430.
* cis-3-Chloroallyl aldehyde <=> cis-3-Chloro-2-propene-1-ol. cis-3-Chloro-2-propene-1-ol + NAD+ <=> cis-3-Chloroallyl aldehyde + NADH + H+ (R05234, EC 1.1.1.1). Catalysed by S-(hydroxymethyl)glutathione dehydrogenase / alcohol dehydrogenase: SCE1572_03395, SCE1572_17030, SCE1572_42825.
* cis-3-Chloro-2-propene-1-ol <=> cis-1,3-Dichloropropene. cis-1,3-Dichloropropene + H2O <=> cis-3-Chloro-2-propene-1-ol + Hydrochloric acid (R05368, EC 3.8.1.5). Catalysed by haloalkane dehalogenase: SCE1572_23855.
* Chloroacetic acid <=> Chloroacetaldehyde. Chloroacetaldehyde + NAD+ + H2O <=> Chloroacetic acid + NADH + H+ (R05286, EC 1.2.1.3). Catalysed by aldehyde dehydrogenase (NAD+): SCE1572_30430.
* 2-Chloroethanol <=> 1,2-Dichloroethane. 1,2-Dichloroethane + H2O <=> 2-Chloroethanol + Hydrochloric acid (R05284, EC 3.8.1.5). Catalysed by haloalkane dehalogenase: SCE1572_23855.
* Chloroacetic acid <=> Glycolate. Chloroacetic acid + H2O <=> Glycolate + Hydrochloric acid (R05287, EC 3.8.1.2). Catalysed by 2-haloacid dehalogenase: SCE1572_06930.
* cis-2-Chloro-4-carboxymethylenebut-2-en-1,4-olide <=> 2-Chloromaleylacetate. cis-2-Chloro-4-carboxymethylenebut-2-en-1,4-olide + H2O <=> 2-Chloromaleylacetate (R05511, EC 3.1.1.45). Catalysed by carboxymethylenebutenolidase: SCE1572_00340, SCE1572_00555, SCE1572_00560, SCE1572_41165.
* Biuret <=> Urea-1-carboxylate. Biuret + H2O <=> Urea-1-carboxylate + Ammonia (R05563, EC 3.5.1.84). Catalysed by biuret amidohydrolase: SCE1572_26980, SCE1572_26990.
* Cobalt-precorrin 3 <=> Cobalt-precorrin 4. Cobalt-precorrin 3 + S-Adenosyl-L-methionine <=> Cobalt-precorrin 4 + S-Adenosyl-L-homocysteine (R05809, EC 2.1.1.131). Catalysed by precorrin-3B C17-methyltransferase / cobalt-factor III methyltransferase: SCE1572_02055.
* L-Allothreonine <=> Glycine. L-Allothreonine <=> Glycine + Acetaldehyde (R06171, EC 4.1.2.48). Catalysed by threonine aldolase: SCE1572_12450.
* 15(S)-HPETE <=> Arachidonate. Arachidonate + Oxygen <=> 15(S)-HPETE (R01593, EC 1.13.11.33). Catalysed by arachidonate 15-lipoxygenase: SCE1572_24150, SCE1572_27890.
* 4-Fluorocatechol <=> 3-Fluoro-cis,cis-muconate. 4-Fluorocatechol + Oxygen <=> 3-Fluoro-cis,cis-muconate (R08115, EC 1.13.11.1). Catalysed by catechol 1,2-dioxygenase: SCE1572_31435.
* 4-Fluoromuconolactone <=> 2-Maleylacetate. 4-Fluoromuconolactone + H2O <=> 2-Maleylacetate + Hydrofluoric acid (R08121, EC 3.1.1.45). Catalysed by carboxymethylenebutenolidase: SCE1572_00340, SCE1572_00555, SCE1572_00560, SCE1572_41165.
* Linamarin <=> Acetone cyanohydrin. Linamarin + H2O <=> Acetone cyanohydrin + beta-D-Glucose (R10040, EC 3.2.1.21). Catalysed by beta-glucosidase: SCE1572_13310, SCE1572_15600, SCE1572_31615, SCE1572_40565, SCE1572_43480; beta-glucosidase: SCE1572_20985, SCE1572_25345, SCE1572_25980, SCE1572_31960, SCE1572_44285.
* L-Allothreonine <=> L-2-Amino-3-oxobutanoic acid. L-Allothreonine + NADP+ <=> L-2-Amino-3-oxobutanoic acid + NADPH + H+ (R10851, EC 1.1.1.381). Catalysed by 3-hydroxy acid dehydrogenase / malonic semialdehyde reductase: SCE1572_23485.
* (S)-2-Aminobutanoate <=> 2-Oxobutanoate. (S)-2-Aminobutanoate + 2-Oxoglutarate <=> 2-Oxobutanoate + L-Glutamate (R10991, EC 2.6.1.42). Catalysed by branched-chain amino acid aminotransferase: SCE1572_01645, SCE1572_02170, SCE1572_35750.
* (S)-2-Aminobutanoate <=> gamma-L-Glutamyl-L-2-aminobutyrate. ATP + L-Glutamate + (S)-2-Aminobutanoate <=> ADP + Orthophosphate + gamma-L-Glutamyl-L-2-aminobutyrate (R10993, EC 6.3.2.2). Catalysed by glutamate---cysteine ligase: SCE1572_35165.
* gamma-L-Glutamyl-L-2-aminobutyrate <=> Ophthalmate. ATP + gamma-L-Glutamyl-L-2-aminobutyrate + Glycine <=> ADP + Orthophosphate + Ophthalmate (R10994, EC 6.3.2.3). Catalysed by glutathione synthase: SCE1572_43780.
* Daidzin <=> Daidzein. Daidzin + H2O <=> Daidzein + beta-D-Glucose (R13051, EC 3.2.1.21). Catalysed by beta-glucosidase: SCE1572_13310, SCE1572_15600, SCE1572_31615, SCE1572_40565, SCE1572_43480; beta-glucosidase: SCE1572_20985, SCE1572_25345, SCE1572_25980, SCE1572_31960, SCE1572_44285.
* Acyl-[acyl-carrier protein] + Malonyl-[acyl-carrier protein] <=> 3-Oxoacyl-[acyl-carrier protein] + CO2 + Acyl-carrier protein (R02768, EC 2.3.1.179, 2.3.1.41). Catalysed by 3-oxoacyl-[acyl-carrier-protein] synthase I: SCE1572_06405, SCE1572_18670, SCE1572_19235, SCE1572_30535; 3-oxoacyl-[acyl-carrier-protein] synthase II: SCE1572_15115, SCE1572_22915, SCE1572_25000, SCE1572_35275.
* 1,3,4,6-Tetrachloro-1,4-cyclohexadiene + H2O <=> 2,4,5-Trichloro-2,5-cyclohexadiene-1-ol + Hydrochloric acid (R05369, EC 3.8.1.5). Catalysed by haloalkane dehalogenase: SCE1572_23855.
* 2,4,5-Trichloro-2,5-cyclohexadiene-1-ol + H2O <=> 2,5-Dichloro-2,5-cyclohexadiene-1,4-diol + Hydrochloric acid (R05370, EC 3.8.1.5). Catalysed by haloalkane dehalogenase: SCE1572_23855.

Other genes on the map
* SCE1572_02805: hypothetical protein [K00412]
* SCE1572_22085: fatty acid desaturase [K00507; EC 1.14.19.1]
* SCE1572_36100: fatty acid desaturase [K00507; EC 1.14.19.1]
* SCE1572_42185: stearoyl-CoA desaturase [K00507; EC 1.14.19.1]
* SCE1572_45805: ATP synthase subunit A [K02108]
* SCE1572_52695: ATP synthase subunit B [K02109]
* SCE1572_52700: hypothetical protein [K02109]
* SCE1572_45810: ATP synthase subunit C [K02110]
* SCE1572_52685: ATP synthase subunit alpha [K02111; EC 7.1.2.2, 7.2.2.1]
* SCE1572_03895: F0F1 ATP synthase subunit beta [K02112; EC 7.1.2.2, 7.2.2.1]
* SCE1572_52690: ATP synthase subunit delta [K02113]
* SCE1572_27160: hypothetical protein [K02114]
* SCE1572_52680: ATP synthase subunit gamma [K02115]
* SCE1572_27570: cytochrome C oxidase subunit I [K02274; EC 7.1.1.9]
* SCE1572_43900: cytochrome C oxidase subunit I [K02274; EC 7.1.1.9]
* SCE1572_27565: cytochrome C oxidase subunit II [K02275; EC 7.1.1.9]
* SCE1572_43895: hypothetical protein [K02275; EC 7.1.1.9]
* SCE1572_27575: cytochrome C oxidase subunit III [K02276; EC 7.1.1.9]
* SCE1572_43905: cytochrome C oxidase subunit III [K02276; EC 7.1.1.9]
* SCE1572_27580: hypothetical protein [K02277; EC 7.1.1.9]
* SCE1572_43910: hypothetical protein [K02277; EC 7.1.1.9]
* SCE1572_10490: hypothetical protein [K03587; EC 3.4.16.4]
* SCE1572_02560: FAD-dependent pyridine nucleotide-disulfide oxidoreductase [K03885; EC 1.6.5.9]
* SCE1572_18340: FAD-dependent pyridine nucleotide-disulfide oxidoreductase [K03885; EC 1.6.5.9]
* SCE1572_02810: hypothetical protein [K03886; EC 7.1.1.8]
* SCE1572_28355: hypothetical protein [K05364]
* SCE1572_45735: hypothetical protein [K05364]
* SCE1572_00180: penicillin-binding protein [K05366; EC 2.4.99.28, 3.4.16.4]
* SCE1572_02610: penicillin-binding protein [K05366; EC 2.4.99.28, 3.4.16.4]
* SCE1572_15505: hypothetical protein [K05366; EC 2.4.99.28, 3.4.16.4]
* SCE1572_26765: hypothetical protein [K05367; EC 2.4.99.28]
* SCE1572_14550: hypothetical protein [K05515; EC 3.4.16.4]
* SCE1572_42215: hypothetical protein [K07259; EC 3.4.16.4, 3.4.21.-]
* SCE1572_02615: hypothetical protein [K08738]
* SCE1572_00300: hypothetical protein [K13687; EC 2.4.2.-]
* SCE1572_18080: hypothetical protein [K13687; EC 2.4.2.-]
* SCE1572_41060: hypothetical protein [K19200]
* SCE1572_09760: beta-lactamase [K21469; EC 3.4.16.4]
* SCE1572_20175: hypothetical protein [K21469; EC 3.4.16.4]
* SCE1572_39290: beta-lactamase [K21469; EC 3.4.16.4]
* SCE1572_44045: hypothetical protein [K21469; EC 3.4.16.4]

Modules complete in this genome
* Valine/isoleucine biosynthesis, pyruvate => valine / 2-oxobutanoate => isoleucine (M00019)
* Serine biosynthesis, glycerate-3P => serine (M00020)
* Cysteine biosynthesis, serine => cysteine (M00021)
* Shikimate pathway, phosphoenolpyruvate + erythrose-4P => chorismate (M00022)
* Tryptophan biosynthesis, chorismate => tryptophan (M00023)
* Riboflavin biosynthesis, plants and bacteria, GTP => riboflavin/FMN/FAD (M00125)
* C10-C20 isoprenoid biosynthesis, bacteria (M00364)
* C10-C20 isoprenoid biosynthesis, archaea (M00365)
* Histidine biosynthesis, PRPP => histidine (M00026)
* Ornithine biosynthesis, glutamate => ornithine (M00028)
* Pyrimidine degradation, uracil => beta-alanine, thymine => 3-aminoisobutanoate (M00046)
* De novo purine biosynthesis, PRPP + glutamine => IMP (M00048)
* Adenine ribonucleotide biosynthesis, IMP => ADP,ATP (M00049)
* Guanine ribonucleotide biosynthesis, IMP => GDP,GTP (M00050)
* Pyrimidine ribonucleotide biosynthesis, UMP => UDP/UTP,CDP/CTP (M00052)
* Deoxyribonucleotide biosynthesis, ADP/GDP/CDP/UDP => dATP/dGTP/dCTP/dUTP (M00053)
* beta-Oxidation, acyl-CoA synthesis (M00086)
* Polyamine biosynthesis, arginine => agmatine => putrescine => spermidine (M00133)
* GABA biosynthesis, eukaryotes, putrescine => GABA (M00135)
* Cysteine biosynthesis, homocysteine + serine => cysteine (M00338)
* NADH:quinone oxidoreductase, prokaryotes (M00144)
* Citrate cycle, first carbon oxidation, oxaloacetate => 2-oxoglutarate (M00010)
* Citrate cycle, second carbon oxidation, 2-oxoglutarate => oxaloacetate (M00011)
* Glyoxylate cycle (M00012)
* Glycolysis, core module involving three-carbon compounds (M00002)
* Gluconeogenesis, oxaloacetate => fructose-6P (M00003)
* Pentose phosphate pathway (Pentose phosphate cycle) (M00004)
* PRPP biosynthesis, ribose-5P => PRPP (M00005)
* Pentose phosphate pathway, oxidative phase, glucose-6P => ribulose-5P (M00006)
* Glycolysis (Embden-Meyerhof pathway), glucose => pyruvate (M00001)
* NAD biosynthesis, aspartate => quinolinate => NAD (M00115)
* Glutathione biosynthesis, glutamate => glutathione (M00118)
* Pantothenate biosynthesis, valine/L-aspartate => pantothenate (M00119)
* Pentose phosphate pathway, non-oxidative phase, fructose-6P => ribose-5P (M00007)
* Citrate cycle (TCA cycle, Krebs cycle) (M00009)
* Proline biosynthesis, glutamate => proline (M00015)
* Lysine biosynthesis, succinyl-DAP pathway, aspartate => lysine (M00016)
* Threonine biosynthesis, aspartate => homoserine => threonine (M00018)
* Coenzyme A biosynthesis, pantothenate => CoA (M00120)
* Cobalamin biosynthesis, cobyrinate a,c-diamide => cobalamin (M00122)
* Biotin biosynthesis, pimeloyl-ACP/CoA => biotin (M00123)
* Lycopene biosynthesis, geranylgeranyl-PP => lycopene (M00097)
* Cytochrome c oxidase, prokaryotes (M00155)
* UDP-Glc biosynthesis, Glc => UDP-Glc (M00549)
* Glycine cleavage system (M00621)
* Trehalose biosynthesis, D-glucose-1P => trehalose (M00565)
* Isoleucine biosynthesis, threonine => 2-oxobutanoate => isoleucine (M00570)
* F-type ATPase, prokaryotes and chloroplasts (M00157)
* Leucine biosynthesis, 2-oxoisovalerate => 2-oxoisocaproate (M00432)
* Fatty acid biosynthesis, initiation (M00082)
* Fatty acid biosynthesis, elongation (M00083)
* CAM (Crassulacean acid metabolism), dark (M00168)
* Pyruvate oxidation, pyruvate => acetyl-CoA (M00307)
* beta-Oxidation (M00087)
* Phosphatidylethanolamine (PE) biosynthesis, PA => PS => PE (M00093)
* Arginine biosynthesis, ornithine => arginine (M00844)
* Glycogen biosynthesis, glucose-1P => glycogen/starch (M00854)
* Lipoic acid biosynthesis, plants and bacteria, octanoyl-ACP => dihydrolipoyl-E2/H (M00881)
* Molybdenum cofactor biosynthesis, GTP => molybdenum cofactor (M00880)
* Guanine ribonucleotide degradation, GMP => Urate (M00959)
* UDP-GlcNAc biosynthesis, prokaryotes, Fru-6P => UDP-GlcNAc (M00909)
* Adenine ribonucleotide degradation, AMP => Urate (M00958)
* UDP-MurNAc biosynthesis, Fru-6P => UDP-MurNAc (M00995)
* UDP-Galf biosynthesis, UDP-Glc => UDP-Galf (M01004)
* GDP-Man biosynthesis, Man => GDP-Man (M01015)
* Zeaxanthin biosynthesis, lycopene => beta-carotene => zeaxanthin (M01045)
* GDP-Man biosynthesis, Fru-6P => GDP-Man (M01000)
